Carbon metabolism - Magnetococcus marinus
KEGG pathway mgm01200
Organism: Magnetococcus marinus (Prokaryotes > Bacteria > other Pseudomonadota > Magnetococcus)
Projected from a reference pathway through KEGG orthologs, so not all of it need apply to this organism.
Class: Pathway map

[Citrate cycle (TCA cycle, Krebs cycle) (module M00009, complete in this genome)]
1. Acetyl-CoA + Oxaloacetate <=> Citrate. Citrate + CoA <=> Acetyl-CoA + H2O + Oxaloacetate (R00351, EC 2.3.3.1). Catalysed by citrate synthase: Mmc1_0897.
2. Citrate => Isocitrate. Citrate <=> cis-Aconitate + H2O (R01325, EC 4.2.1.3). Catalysed by aconitate hydratase 2 / 2-methylisocitrate dehydratase: Mmc1_1566. Then: Isocitrate <=> cis-Aconitate + H2O (R01900, EC 4.2.1.3). Catalysed by aconitate hydratase 2 / 2-methylisocitrate dehydratase: Mmc1_1566. Alternatively: Citrate <=> Isocitrate (R01324, EC 4.2.1.3). Catalysed by aconitate hydratase 2 / 2-methylisocitrate dehydratase: Mmc1_1566.
3. Isocitrate => 2-Oxoglutarate. Isocitrate + NADP+ <=> Oxalosuccinate + NADPH + H+ (R01899, EC 1.1.1.42). Catalysed by isocitrate dehydrogenase: Mmc1_1603. Then: Oxalosuccinate <=> 2-Oxoglutarate + CO2 (R00268, EC 1.1.1.42). Catalysed by isocitrate dehydrogenase: Mmc1_1603. Alternatively: Isocitrate + NADP+ <=> 2-Oxoglutarate + CO2 + NADPH + H+ (R00267, EC 1.1.1.42). Catalysed by isocitrate dehydrogenase: Mmc1_1603.
4. 2-Oxoglutarate + Enzyme N6-(lipoyl)lysine => [Dihydrolipoyllysine-residue succinyltransferase] S-succinyldihydrolipoyllysine. 2-Oxoglutarate + Thiamin diphosphate <=> 3-Carboxy-1-hydroxypropyl-ThPP + CO2 (R00621, EC 1.2.4.2). Catalysed by 2-oxoglutarate dehydrogenase E1 component: Mmc1_2395. Then: 3-Carboxy-1-hydroxypropyl-ThPP + Enzyme N6-(lipoyl)lysine <=> [Dihydrolipoyllysine-residue succinyltransferase] S-succinyldihydrolipoyllysine + Thiamin diphosphate (R03316, EC 1.2.4.2). Catalysed by 2-oxoglutarate dehydrogenase E1 component: Mmc1_2395. Alternatively: 2-Oxoglutarate + Enzyme N6-(lipoyl)lysine <=> [Dihydrolipoyllysine-residue succinyltransferase] S-succinyldihydrolipoyllysine + CO2 (R01700, EC 1.2.4.2). Catalysed by 2-oxoglutarate dehydrogenase E1 component: Mmc1_2395.
5. [Dihydrolipoyllysine-residue succinyltransferase] S-succinyldihydrolipoyllysine => Succinyl-CoA + Enzyme N6-(dihydrolipoyl)lysine. Succinyl-CoA + Enzyme N6-(dihydrolipoyl)lysine <=> CoA + [Dihydrolipoyllysine-residue succinyltransferase] S-succinyldihydrolipoyllysine (R02570, EC 2.3.1.61). Catalysed by 2-oxoglutarate dehydrogenase E2 component (dihydrolipoamide succinyltransferase): Mmc1_2396.
6. Enzyme N6-(dihydrolipoyl)lysine => Enzyme N6-(lipoyl)lysine. Enzyme N6-(dihydrolipoyl)lysine + NAD+ <=> Enzyme N6-(lipoyl)lysine + NADH + H+ (R07618, EC 1.8.1.4). Catalysed by dihydrolipoyl dehydrogenase: Mmc1_1453, Mmc1_2397, Mmc1_3245.
* Alternative to steps 4-5: 2-Oxoglutarate <=> Succinyl-CoA. 2 Reduced ferredoxin + Succinyl-CoA + CO2 + 2 H+ <=> 2 Oxidized ferredoxin + 2-Oxoglutarate + CoA (R01197, EC 1.2.7.11, 1.2.7.3). Catalysed by 2-oxoglutarate/2-oxoacid ferredoxin oxidoreductase subunit alpha: Mmc1_1749; 2-oxoglutarate/2-oxoacid ferredoxin oxidoreductase subunit beta: Mmc1_1750.
7. Succinyl-CoA <=> Succinate. ATP + Succinate + CoA <=> ADP + Orthophosphate + Succinyl-CoA (R00405, EC 6.2.1.5). Catalysed by succinyl-CoA synthetase alpha subunit: Mmc1_1748; succinyl-CoA synthetase beta subunit: Mmc1_1747.
8. Succinate <=> Fumarate. Quinone + Succinate <=> Hydroquinone + Fumarate (R02164, EC 1.3.5.1). Catalysed by succinate dehydrogenase flavoprotein subunit: Mmc1_0430; succinate dehydrogenase iron-sulfur subunit: Mmc1_0429; succinate dehydrogenase cytochrome b subunit: Mmc1_0428.
9. Fumarate <=> (S)-Malate. (S)-Malate <=> Fumarate + H2O (R01082, EC 4.2.1.2). Catalysed by fumarate hydratase, class I: Mmc1_3238.
10. (S)-Malate <=> Oxaloacetate. (S)-Malate + NAD+ <=> Oxaloacetate + NADH + H+ (R00342, EC 1.1.1.37). Catalysed by malate dehydrogenase: Mmc1_0813.

[Glycolysis, core module involving three-carbon compounds (module M00002, complete in this genome)]
1. Glycerone phosphate <=> D-Glyceraldehyde 3-phosphate. D-Glyceraldehyde 3-phosphate <=> Glycerone phosphate (R01015, EC 5.3.1.1). Catalysed by triosephosphate isomerase (TIM): Mmc1_1885.
2. D-Glyceraldehyde 3-phosphate <=> 3-Phospho-D-glyceroyl phosphate. D-Glyceraldehyde 3-phosphate + Orthophosphate + NAD+ <=> 3-Phospho-D-glyceroyl phosphate + NADH + H+ (R01061, EC 1.2.1.12). Catalysed by glyceraldehyde 3-phosphate dehydrogenase (phosphorylating): Mmc1_0446, Mmc1_2399.
3. 3-Phospho-D-glyceroyl phosphate <=> 3-Phospho-D-glycerate. ATP + 3-Phospho-D-glycerate <=> ADP + 3-Phospho-D-glyceroyl phosphate (R01512, EC 2.7.2.3). Catalysed by phosphoglycerate kinase: Mmc1_1886.
4. 3-Phospho-D-glycerate <=> 2-Phospho-D-glycerate. 2-Phospho-D-glycerate <=> 3-Phospho-D-glycerate (R01518, EC 5.4.2.12). Catalysed by 2,3-bisphosphoglycerate-independent phosphoglycerate mutase: Mmc1_3511; 2,3-bisphosphoglycerate-independent phosphoglycerate mutase: Mmc1_0814.
5. 2-Phospho-D-glycerate <=> Phosphoenolpyruvate. 2-Phospho-D-glycerate <=> Phosphoenolpyruvate + H2O (R00658, EC 4.2.1.11). Catalysed by enolase 1/2/3: Mmc1_1562.
6. Phosphoenolpyruvate => Pyruvate. ATP + Pyruvate <=> ADP + Phosphoenolpyruvate (R00200, EC 2.7.1.40). Catalysed by pyruvate kinase: Mmc1_0728, Mmc1_1432.

[Glycine cleavage system (module M00621, complete in this genome)]
1. Glycine + Lipoylprotein <=> [Protein]-S8-aminomethyldihydrolipoyllysine + CO2 (R03425, EC 1.4.4.2). Catalysed by glycine cleavage system P protein (glycine dehydrogenase) subunit 1: Mmc1_1560; glycine cleavage system P protein (glycine dehydrogenase) subunit 2: Mmc1_1561.
2. [Protein]-S8-aminomethyldihydrolipoyllysine + Tetrahydrofolate <=> Dihydrolipoylprotein + 5,10-Methylenetetrahydrofolate + Ammonia (R04125, EC 2.1.2.10). Catalysed by glycine cleavage system T protein (aminomethyltransferase): Mmc1_1559.
3. Dihydrolipoylprotein => Lipoylprotein. Dihydrolipoylprotein + NAD+ <=> Lipoylprotein + NADH + H+ (R03815, EC 1.8.1.4). Catalysed by dihydrolipoyl dehydrogenase: Mmc1_1453, Mmc1_2397, Mmc1_3245.
4. From the substrate of step 2: Glycine + Tetrahydrofolate => Ammonia + 5,10-Methylenetetrahydrofolate. Glycine + Tetrahydrofolate + NAD+ <=> 5,10-Methylenetetrahydrofolate + Ammonia + CO2 + NADH + H+ (R01221, EC 1.4.1.27). Catalysed by glycine cleavage system P protein (glycine dehydrogenase) subunit 1: Mmc1_1560; glycine cleavage system P protein (glycine dehydrogenase) subunit 2: Mmc1_1561; dihydrolipoyl dehydrogenase: Mmc1_1453, Mmc1_2397, Mmc1_3245; glycine cleavage system T protein (aminomethyltransferase): Mmc1_1559; glycine cleavage system H protein: Mmc1_3608.

[Propanoyl-CoA metabolism, propanoyl-CoA => succinyl-CoA (module M00741, complete in this genome)]
1. Propanoyl-CoA => (S)-Methylmalonyl-CoA. ATP + Propanoyl-CoA + HCO3- <=> ADP + Orthophosphate + (S)-Methylmalonyl-CoA (R01859, EC 6.4.1.3). Catalysed by propionyl-CoA carboxylase alpha subunit: Mmc1_0385; propionyl-CoA carboxylase beta subunit: Mmc1_0386.
2. (S)-Methylmalonyl-CoA => (R)-Methylmalonyl-CoA. (R)-Methylmalonyl-CoA <=> (S)-Methylmalonyl-CoA (R02765, EC 5.1.99.1). Catalysed by methylmalonyl-CoA/ethylmalonyl-CoA epimerase: Mmc1_0384.
3. (R)-Methylmalonyl-CoA <=> Succinyl-CoA (R00833, EC 5.4.99.2). Catalysed by methylmalonyl-CoA mutase: Mmc1_0388.

[Pyruvate oxidation, pyruvate => acetyl-CoA (module M00307, complete in this genome)]
1. Pyruvate + Thiamin diphosphate => 2-(alpha-Hydroxyethyl)thiamine diphosphate. Reaction R00014. No gene is listed for this step.
2. 2-(alpha-Hydroxyethyl)thiamine diphosphate + Enzyme N6-(lipoyl)lysine => [Dihydrolipoyllysine-residue acetyltransferase] S-acetyldihydrolipoyllysine + Thiamin diphosphate. Reaction R03270. No gene is listed for this step.
3. [Dihydrolipoyllysine-residue acetyltransferase] S-acetyldihydrolipoyllysine => Acetyl-CoA + Enzyme N6-(dihydrolipoyl)lysine. Reaction R02569. No gene is listed for this step.
* Alternative to steps 1-3: Pyruvate => Acetyl-CoA. Pyruvate + CoA + NAD+ <=> Acetyl-CoA + CO2 + NADH + H+ (R00209, EC 1.2.1.104). Catalysed by dihydrolipoyl dehydrogenase: Mmc1_1453, Mmc1_2397, Mmc1_3245. Alternatively: 2 Reduced ferredoxin + Acetyl-CoA + CO2 + 2 H+ <=> 2 Oxidized ferredoxin + Pyruvate + CoA (R01196, EC 1.2.7.1, 1.2.7.11). Catalysed by pyruvate ferredoxin oxidoreductase beta subunit: Mmc1_1742; 2-oxoglutarate/2-oxoacid ferredoxin oxidoreductase subunit alpha: Mmc1_1749; 2-oxoglutarate/2-oxoacid ferredoxin oxidoreductase subunit beta: Mmc1_1750; pyruvate-ferredoxin/flavodoxin oxidoreductase: Mmc1_1742, Mmc1_1741. Alternatively: Pyruvate + CoA + Oxidized flavodoxin <=> Acetyl-CoA + CO2 + Reduced flavodoxin (R10866, EC 1.2.8.1). Catalysed by pyruvate-ferredoxin/flavodoxin oxidoreductase: Mmc1_1742, Mmc1_1741.
4. Enzyme N6-(dihydrolipoyl)lysine => Enzyme N6-(lipoyl)lysine. Reaction R07618 (Mmc1_1453, Mmc1_2397, Mmc1_3245), as in step 6 of module M00009.

[Cysteine biosynthesis, serine => cysteine (module M00021, complete in this genome)]
1. L-Serine => O-Acetyl-L-serine. L-Serine + Acetyl-CoA <=> O-Acetyl-L-serine + CoA (R00586, EC 2.3.1.30). Catalysed by serine O-acetyltransferase: Mmc1_3065.
2. O-Acetyl-L-serine + Hydrogen sulfide => L-Cysteine. O-Acetyl-L-serine + Hydrogen sulfide <=> L-Cysteine + Acetate (R00897, EC 2.5.1.47). Catalysed by cysteine synthase: Mmc1_3416.

[CAM (Crassulacean acid metabolism), light (module M00169, complete in this genome)]
1. (S)-Malate <=> Pyruvate + CO2. (S)-Malate + NADP+ <=> Pyruvate + CO2 + NADPH + H+ (R00216, EC 1.1.1.40). Catalysed by malate dehydrogenase (oxaloacetate-decarboxylating)(NADP+): Mmc1_0767.
2. Pyruvate => Phosphoenolpyruvate. ATP + Pyruvate + Orthophosphate <=> AMP + Phosphoenolpyruvate + Diphosphate (R00206, EC 2.7.9.1). Catalysed by pyruvate, orthophosphate dikinase: Mmc1_2194, Mmc1_2398.

[Glycolysis (Embden-Meyerhof pathway), glucose => pyruvate (module M00001, partly present)]
1. alpha-D-Glucose => alpha-D-Glucose 6-phosphate. Reaction R01786 or R02189 or R09085. No gene is listed for this step.
2. alpha-D-Glucose 6-phosphate <=> D-Fructose 6-phosphate (R13199, EC 5.3.1.9). Catalysed by glucose-6-phosphate isomerase: Mmc1_1935.
3. D-Fructose 6-phosphate => D-Fructose 1,6-bisphosphate. ATP + D-Fructose 6-phosphate <=> ADP + D-Fructose 1,6-bisphosphate (R00756, EC 2.7.1.11). Catalysed by 6-phosphofructokinase 1: Mmc1_3024; ATP-dependent phosphofructokinase / diphosphate-dependent phosphofructokinase: Mmc1_1917.
4. D-Fructose 1,6-bisphosphate <=> Glycerone phosphate + D-Glyceraldehyde 3-phosphate (R01068, EC 4.1.2.13). Catalysed by fructose-bisphosphate aldolase, class II: Mmc1_3218.
5. Glycerone phosphate <=> D-Glyceraldehyde 3-phosphate. Reaction R01015 (Mmc1_1885), as in step 1 of module M00002.
6. D-Glyceraldehyde 3-phosphate <=> 3-Phospho-D-glyceroyl phosphate. Reaction R01061 (Mmc1_0446, Mmc1_2399), as in step 2 of module M00002.
7. 3-Phospho-D-glyceroyl phosphate <=> 3-Phospho-D-glycerate. Reaction R01512 (Mmc1_1886), as in step 3 of module M00002.
8. 3-Phospho-D-glycerate <=> 2-Phospho-D-glycerate. Reaction R01518 (Mmc1_3511, Mmc1_0814), as in step 4 of module M00002.
9. 2-Phospho-D-glycerate <=> Phosphoenolpyruvate. Reaction R00658 (Mmc1_1562), as in step 5 of module M00002.
10. Phosphoenolpyruvate => Pyruvate. Reaction R00200 (Mmc1_0728, Mmc1_1432), as in step 6 of module M00002.

[Reductive pentose phosphate cycle (Calvin cycle) (module M00165, partly present)]
1. CO2 + D-Ribulose 1,5-bisphosphate => 3-Phospho-D-glycerate. Reaction R00024. No gene is listed for this step.
2. 3-Phospho-D-glycerate <=> 3-Phospho-D-glyceroyl phosphate. Reaction R01512 (Mmc1_1886), as in step 3 of module M00002.
3. 3-Phospho-D-glyceroyl phosphate <=> D-Glyceraldehyde 3-phosphate. Reaction R01061 (Mmc1_0446, Mmc1_2399), as in step 2 of module M00002.
4. D-Glyceraldehyde 3-phosphate <=> Glycerone phosphate. Reaction R01015 (Mmc1_1885), as in step 1 of module M00002.
5. D-Glyceraldehyde 3-phosphate + Glycerone phosphate <=> D-Fructose 1,6-bisphosphate. Reaction R01068 (Mmc1_3218), as in step 4 of module M00001.
6. D-Fructose 1,6-bisphosphate => D-Fructose 6-phosphate. Reaction R00762. No gene is listed for this step.
7. D-Fructose 6-phosphate + D-Glyceraldehyde 3-phosphate <=> D-Erythrose 4-phosphate + D-Xylulose 5-phosphate (R01067, EC 2.2.1.1). Catalysed by transketolase: Mmc1_0614, Mmc1_0615, Mmc1_1058, Mmc1_1059, Mmc1_3479.
8. D-Erythrose 4-phosphate + Glycerone phosphate => Sedoheptulose 1,7-bisphosphate. Sedoheptulose 1,7-bisphosphate <=> Glycerone phosphate + D-Erythrose 4-phosphate (R01829, EC 4.1.2.13). Catalysed by fructose-bisphosphate aldolase, class II: Mmc1_3218.
9. From the product of step 7: D-Erythrose 4-phosphate + D-Fructose 6-phosphate <=> Sedoheptulose 7-phosphate + D-Glyceraldehyde 3-phosphate. Reaction R08575. No gene is listed for this step.
10. From the product of step 8: Sedoheptulose 1,7-bisphosphate => Sedoheptulose 7-phosphate. Reaction R01845. No gene is listed for this step.
11. Sedoheptulose 7-phosphate + D-Glyceraldehyde 3-phosphate <=> D-Ribose 5-phosphate + D-Xylulose 5-phosphate (R01641, EC 2.2.1.1). Catalysed by transketolase: Mmc1_0614, Mmc1_0615, Mmc1_1058, Mmc1_1059, Mmc1_3479.
12. D-Ribose 5-phosphate <=> D-Ribulose 5-phosphate (R01056, EC 5.3.1.6). Catalysed by ribose 5-phosphate isomerase B: Mmc1_0170.
13. From the product of step 11: D-Xylulose 5-phosphate <=> D-Ribulose 5-phosphate. D-Ribulose 5-phosphate <=> D-Xylulose 5-phosphate (R01529, EC 5.1.3.1). Catalysed by ribulose-phosphate 3-epimerase: Mmc1_3649.
14. D-Ribulose 5-phosphate => D-Ribulose 1,5-bisphosphate. Reaction R01523. No gene is listed for this step.

[Serine biosynthesis, glycerate-3P => serine (module M00020, partly present)]
1. 3-Phospho-D-glycerate => 3-Phosphonooxypyruvate. 3-Phospho-D-glycerate + NAD+ <=> 3-Phosphonooxypyruvate + NADH + H+ (R01513, EC 1.1.1.95). Catalysed by D-3-phosphoglycerate dehydrogenase / 2-oxoglutarate reductase: Mmc1_1423.
2. 3-Phosphonooxypyruvate => O-Phospho-L-serine. O-Phospho-L-serine + 2-Oxoglutarate <=> 3-Phosphonooxypyruvate + L-Glutamate (R04173, EC 2.6.1.52). Catalysed by phosphoserine aminotransferase: Mmc1_1422.
3. O-Phospho-L-serine => L-Serine. Reaction R00582. No gene is listed for this step.

[Further reactions]
* Acetyl-CoA => Malonyl-CoA. ATP + Acetyl-CoA + HCO3- <=> ADP + Orthophosphate + Malonyl-CoA (R00742, EC 6.4.1.2). Catalysed by acetyl-CoA carboxylase, biotin carboxylase subunit: Mmc1_0666; acetyl-CoA carboxylase carboxyl transferase subunit alpha: Mmc1_3222; acetyl-CoA carboxylase carboxyl transferase subunit beta: Mmc1_2330; acetyl-CoA carboxylase biotin carboxyl carrier protein: Mmc1_0667.
* 3-Hydroxypropionyl-CoA => Propenoyl-CoA. 3-Hydroxypropionyl-CoA <=> Propenoyl-CoA + H2O (R03045, EC 4.2.1.17). Catalysed by 3-hydroxyacyl-CoA dehydrogenase / enoyl-CoA hydratase / 3-hydroxybutyryl-CoA epimerase: Mmc1_3556.
* Crotonoyl-CoA <=> (S)-3-Hydroxybutanoyl-CoA. (S)-3-Hydroxybutanoyl-CoA <=> Crotonoyl-CoA + H2O (R03026, EC 4.2.1.17). Catalysed by 3-hydroxyacyl-CoA dehydrogenase / enoyl-CoA hydratase / 3-hydroxybutyryl-CoA epimerase: Mmc1_3556.
* (S)-3-Hydroxybutanoyl-CoA <=> Acetoacetyl-CoA. (S)-3-Hydroxybutanoyl-CoA + NAD+ <=> Acetoacetyl-CoA + NADH + H+ (R01975, EC 1.1.1.35). Catalysed by 3-hydroxyacyl-CoA dehydrogenase / enoyl-CoA hydratase / 3-hydroxybutyryl-CoA epimerase: Mmc1_3556.
* Acetoacetyl-CoA <=> Acetyl-CoA. 2 Acetyl-CoA <=> CoA + Acetoacetyl-CoA (R00238, EC 2.3.1.9). Catalysed by acetyl-CoA C-acetyltransferase: Mmc1_1165, Mmc1_3557.
* Acetoacetyl-CoA <=> (R)-3-Hydroxybutanoyl-CoA. (R)-3-Hydroxybutanoyl-CoA + NADP+ <=> Acetoacetyl-CoA + NADPH + H+ (R01977, EC 1.1.1.36). Catalysed by acetoacetyl-CoA reductase: Mmc1_1166.
* (2S)-Ethylmalonyl-CoA <=> (2R)-Ethylmalonyl-CoA (R09979, EC 5.1.99.1). Catalysed by methylmalonyl-CoA/ethylmalonyl-CoA epimerase: Mmc1_0384.
* Glycine => L-Serine. 5,10-Methylenetetrahydrofolate + Glycine + H2O <=> Tetrahydrofolate + L-Serine (R00945, EC 2.1.2.1). Catalysed by glycine hydroxymethyltransferase: Mmc1_0169.
* D-Glucono-1,5-lactone 6-phosphate => 6-Phospho-D-gluconate. D-Glucono-1,5-lactone 6-phosphate + H2O <=> 6-Phospho-D-gluconate (R02035, EC 3.1.1.31). Catalysed by 6-phosphogluconolactonase: Mmc1_1586, Mmc1_3705.
* Acetate => Acetyl-CoA. ATP + Acetate + CoA <=> AMP + Diphosphate + Acetyl-CoA (R00235, EC 6.2.1.1). Catalysed by acetyl-CoA synthetase: Mmc1_0598.
* 10-Formyltetrahydrofolate => 5,10-Methenyltetrahydrofolate. 5,10-Methenyltetrahydrofolate + H2O <=> 10-Formyltetrahydrofolate + H+ (R01655, EC 3.5.4.9). Catalysed by methylenetetrahydrofolate dehydrogenase (NADP+) / methenyltetrahydrofolate cyclohydrolase: Mmc1_3712.
* 5,10-Methenyltetrahydrofolate => 5,10-Methylenetetrahydrofolate. 5,10-Methylenetetrahydrofolate + NADP+ <=> 5,10-Methenyltetrahydrofolate + NADPH (R01220, EC 1.5.1.5). Catalysed by methylenetetrahydrofolate dehydrogenase (NADP+) / methenyltetrahydrofolate cyclohydrolase: Mmc1_3712.
* Oxaloacetate => Phosphoenolpyruvate. ATP + Oxaloacetate <=> ADP + Phosphoenolpyruvate + CO2 (R00341, EC 4.1.1.49). Catalysed by phosphoenolpyruvate carboxykinase (ATP): Mmc1_0369.
* D-Ribose 5-phosphate <=> 5-Phospho-alpha-D-ribose 1-diphosphate. ATP + D-Ribose 5-phosphate <=> AMP + 5-Phospho-alpha-D-ribose 1-diphosphate (R01049, EC 2.7.6.1). Catalysed by ribose-phosphate pyrophosphokinase: Mmc1_0820.
* (Z)-But-2-ene-1,2,3-tricarboxylate <=> (2S,3R)-3-Hydroxybutane-1,2,3-tricarboxylate. (2S,3R)-3-Hydroxybutane-1,2,3-tricarboxylate <=> (Z)-But-2-ene-1,2,3-tricarboxylate + H2O (R04425, EC 4.2.1.99). Catalysed by aconitate hydratase 2 / 2-methylisocitrate dehydratase: Mmc1_1566.
* 2-Oxoglutarate => Succinyl-CoA. 2-Oxoglutarate + CoA + NAD+ <=> Succinyl-CoA + CO2 + NADH + H+ (R08549, EC 1.2.1.105). Catalysed by 2-oxoglutarate dehydrogenase E1 component: Mmc1_2395; dihydrolipoyl dehydrogenase: Mmc1_1453, Mmc1_2397, Mmc1_3245; 2-oxoglutarate dehydrogenase E2 component (dihydrolipoamide succinyltransferase): Mmc1_2396.
* alpha-D-Glucose 6-phosphate <=> beta-D-Fructose 6-phosphate (R02740, EC 5.3.1.9). Catalysed by glucose-6-phosphate isomerase: Mmc1_1935.
* L-Serine => Ammonia + Pyruvate. L-Serine <=> Pyruvate + Ammonia (R00220, EC 4.3.1.19). Catalysed by threonine dehydratase: Mmc1_3647.

[Modules complete in this genome]
* Cysteine biosynthesis, serine => cysteine (M00021)
* Citrate cycle, first carbon oxidation, oxaloacetate => 2-oxoglutarate (M00010)
* Citrate cycle, second carbon oxidation, 2-oxoglutarate => oxaloacetate (M00011)
* Glycolysis, core module involving three-carbon compounds (M00002)
* PRPP biosynthesis, ribose-5P => PRPP (M00005)
* Citrate cycle (TCA cycle, Krebs cycle) (M00009)
* Propanoyl-CoA metabolism, propanoyl-CoA => succinyl-CoA (M00741)
* Glycine cleavage system (M00621)
* Pyruvate oxidation, pyruvate => acetyl-CoA (M00307)
* CAM (Crassulacean acid metabolism), light (M00169)
